One subsystem of GCA_030296915.1 (dienerlab/2026_strain_course), a genome-scale metabolic model of an organism or community that the file does not name: 3 reactions and 5 genes.

1. O-acetyl-L-homoserine:methanethiol 3-amino-3-carboxypropyltransferase, EC 2.5.1.49
   MTTL + O-Acetyl-L-homoserine -> H+ + L-Methionine + Acetate  (cytosol)
   Genes: AP028031_1_1097 or AP028031_1_144 or AP028031_1_1539

2. O-acetyl-L-homoserine:hydrogen sulfide S-(3-amino-3-carboxypropyl)transferase, EC 2.5.1.49
   O-Acetyl-L-homoserine + H2S -> Acetate + Homocysteine  (cytosol)
   Genes: AP028031_1_1097 or AP028031_1_144 or AP028031_1_1539

3. O3-acetyl-L-serine:thiosulfate 2-amino-2-carboxyethyltransferase (reducing, L-cysteine-forming), EC 2.5.1.49
   O-Acetyl-L-serine + H2S2O3 + trdrd -> H+ + Acetate + L-Cysteine + Sulfite + trdox  (cytosol)
   Genes: AP028031_1_1025 or AP028031_1_1097 or AP028031_1_144 or AP028031_1_146 or AP028031_1_1539

Subsystem: S-methyl-5-thio-alpha-D-ribose 1-phosphate degradation II